1-Acyl-sn-glycero-3-phosphoethanolamine (N-C14:0) metabolism (SMP0701670)

Organism: Borreliella burgdorferi (strain ATCC 35210 / DSM 4680 / CIP 102532 / B31)
Category: Metabolite Pathway / Metabolic
Propagated by homology from SMP0653278

Summary:
The metabolism of 1-Acyl-sn-glycero-3-phosphoethanolamine compounds represents a tightly coordinated sequence of biosynthetic and degradative processes that connect lipid metabolism with central carbon pathways such as glycolysis. The pathway typically begins with the formation of glycerol 3-phosphate, generated through the NADPH-dependent reduction of dihydroxyacetone phosphate (DHAP) by glycerol-3-phosphate dehydrogenase, linking the lipid pathway to glycolytic intermediates. This glycerol 3-phosphate then serves as a foundational scaffold for phospholipid biosynthesis. In the first acylation step, glycerol-3-phosphate acyltransferase transfers an acyl group from a corresponding acyl-CoA (such as lauroyl-, myristoyl-, or palmitoyl-CoA) to the sn-1 position, producing a lysophosphatidic acid (LysoPA) species. A second acyl chain, typically unsaturated, is added at the sn-2 position by 1-acylglycerol-3-phosphate O-acyltransferase, forming a fully acylated phosphatidic acid (PA). This PA is then activated by CDP-diglyceride synthetase using cytidine triphosphate (CTP) to yield CDP-diacylglycerol (CDP-DG), a key intermediate in the biosynthesis of phospholipids. Through the action of phosphatidylserine synthase, L-serine is incorporated to form phosphatidylserine (PS), which is subsequently decarboxylated by phosphatidylserine decarboxylase to produce phosphatidylethanolamine (PE). This PE can then undergo N-acylation of its ethanolamine headgroup, catalyzed by phospholipase A1, which transfers an additional acyl group (often saturated) from an acyl-CoA to form 1-Acyl-sn-glycero-3-phosphoethanolamine (N-acyl-PE). At this point, the N-acyl-PE molecule may function as a membrane-associated signaling or structural lipid. However, it can also be routed back into central metabolism. Glycerophosphoryl diester phosphodiesterase hydrolyzes the compound to yield 1-acyl-sn-glycerol 3-phosphate, ethanolamine, and a proton. The liberated ethanolamine is further catabolized by ethanolamine ammonia-lyase, which converts it into acetaldehyde and ammonia. Acetaldehyde is then oxidized by acetaldehyde dehydrogenase in the presence of NAD⁺ and Coenzyme A to form acetyl-CoA, a core metabolic intermediate that feeds directly into the TCA cycle or glycolysis via the acetyl-CoA.